One subsystem of 1383068.3 (emmamglass/Bacterial_Pathogens_GENRE_Database), a genome-scale metabolic model of Campylobacter jejuni subsp. jejuni 00-2544: 6 reactions and 10 genes.
The model file names no subsystems; reactions are grouped by the subsystem or pathway that their identifiers have in BiGG, VMH, KEGG or MetaCyc, so a group may be only a fragment of its pathway.
Identifiers like vei:Veis_0353 are KEGG genes, often of other species, which seem to stand in for this genome's matching genes.

1. 2-phenylacetamide amidohydrolase, EC 3.5.1.4
   2-Phenylacetamide + H2O + H+ <-> PACT + NH3  (cytosol)
   Genes: vei:Veis_0353 or lagg:B0E33_10030

2. Phenylacetate-Coa Ligase, EC 6.2.1.30
   ATP + CoA + PACT -> Phenylacetyl-CoA + PPi + AMP + 2 H+  (cytosol)
   Genes: dba:Dbac_1405 or dwd:DSCW_47150

3. N-Benzoylglycine amidohydrolase, EC 3.5.1.32
   Hippurate + H2O <-> Glycine + Benzoate  (cytosol)
   Genes: thd:BHV28_17330 or cje:Cj0985c

4. Phenylalanine Transaminase, EC 2.6.1.1, 2.6.1.5, 2.6.1.57
   Phenylpyruvate + L-Glutamate <-> 2-Oxoglutarate + L-Phenylalanine  (cytosol)
   Genes: cje:Cj0762c or cje:Cj0317 or cje:Cj1437c

5. 2-hydroxy-6-ketononotrienedioate hydrolase, EC 3.7.1.-, 3.7.1.14
   2-Hydroxy-6-ketononatrienedioate + H2O -> Oxopent-4-enoate + H+ + Fumarate  (cytosol)
   Genes: crx:CRECT_1183

6. 2-Hydroxy-6-Oxonona-2,4-Diene-1,9-Dioate Succinylhydrolase, EC 3.7.1.-, 3.7.1.14
   2-Hydroxy-6-oxonona-2,4-diene-1,9-dioate + H2O -> Succinate + H+ + Oxopent-4-enoate  (cytosol)
   Genes: crx:CRECT_1183

Subsystem: Phenylalanine metabolism